Exchange and demand reactions in Corynebacterium mustelae
Subsystem of KBase model GCF_001020985.1, a genome-scale metabolic model of Corynebacterium mustelae. It holds 92 reactions.

Boundary reactions, extracellular space, leaves the system: Gly-Gln; Amylotriose; BET; Gly-Cys; L-Aspartate; Cytosine; D-Mannitol; L-methionine R-oxide; Gly-Met; Maltohexaose; gly-asp-L; N-Acetyl-D-glucosamine; L-Alanine; Gly-Phe; Ornithine; Thyminose; Glycerol-3-phosphate; Thiamin; D-Methionine; Sorbitol; Hg2+; Sucrose; Maltose; Ala-His; Uracil; Ursin; Cys-Gly; L-Glutamine; Ala-Gln; L-Valine; Cd2+; BIOT; L-alanylglycine; Ala-Leu; L-Methionine S-oxide; L-Glutamate; GLUM; Pb; L-Methionine; Allantoin; CO2; Succinate; L-Arginine; Gly-Tyr; Galactose; (R)-3-Hydroxybutanoate; ala-L-asp-L; Gly-Leu; Glycolate; ala-L-glu-L; gly-glu-L; met-L-ala-L; L-Leucine; 4-Hydroxy-benzylalcohol; D-Ribose; gly-pro-L; PPi; TRHL; L-Proline; Salicin; L-Isoleucine; Dulcose; D-Mannose; L-Lactate; Nicotinamide ribonucleotide; HYXN; ala-L-Thr-L; Fe(III)dicitrate; gly-asn-L; Citrate; D-Fructose; 5-Methylthio-D-ribose.

Boundary reactions, extracellular space, both ways: Fe2+; Ca2+; O2; H+; Sulfate; Mn2+; Cl-; fe3; K+; Co2+; Phosphate; Cu2+; Zn2+; Mg; D-Glucose; NH3; Na+; H2O.

Boundary reactions, cytosol, leaves the system: Biomass; glycogen(n-1).